AGORA 1.03 Collinsella tanakaei YIT 12063: genome-scale metabolic model of Collinsella tanakaei YIT 12063
AGORA reconstructs the metabolism of human gut microbes semi-automatically (Magnusdottir et al. 2017, PMID 27893703).

The model has 1242 reactions, 1093 metabolites and 689 genes. Metabolites by compartment: cytosol 945, extracellular space 148.

Subsystems (reactions, genes):
- Exchange/demand reaction: 158, 105
- Glycerophospholipid metabolism: 156, 17
- Transport, extracellular: 153, 104
- Fatty acid synthesis: 116, 6
- Nucleotide interconversion: 65, 32
- Cell wall biosynthesis: 59, 27
- Vitamin B12 metabolism: 30, 29
- Glycolysis/gluconeogenesis: 28, 33
- Folate metabolism: 28, 18
- Valine, leucine, and isoleucine metabolism: 23, 15
- Pyruvate metabolism: 21, 24
- Methionine and cysteine metabolism: 19, 18
- Peptide metabolism: 18, 6
- NAD metabolism: 17, 16
- Arginine and proline metabolism: 16, 24
- Starch and sucrose metabolism: 16, 10
- Glycine, serine, alanine, and threonine metabolism: 16, 18
- Ubiquinone and other terpenoid-quinone biosynthesis: 15, 7
- Terpenoid backbone biosynthesis: 14, 9
- Pyrimidine catabolism: 14, 9
- Pentose phosphate pathway: 14, 16
- Histidine metabolism: 13, 15
- Pentose and glucuronate interconversions: 12, 14
- Phenylalanine metabolism: 12, 18
- Aminosugar metabolism: 11, 11
- Purine synthesis: 11, 9
- Pyrimidine synthesis: 11, 13
- Reactions with no subsystem: 11, 14
- CoA synthesis: 10, 10
- Galactose metabolism: 10, 11
- Fructose and mannose metabolism: 10, 12
- Purine catabolism: 9, 9
- Alanine and aspartate metabolism: 8, 12
- Vitamin B2 metabolism: 8, 6
- Lysine metabolism: 7, 4
- Propanoate metabolism: 7, 9
- Vitamin B6 metabolism: 7, 9
- Urea cycle: 7, 7
- Citric acid cycle: 7, 4
- Tyrosine metabolism: 6, 7
- Glyoxylate and dicarboxylate metabolism: 6, 6
- Glutamate metabolism: 6, 14
- Tryptophan metabolism: 4, 2
- Nucleotide salvage pathway: 4, 4
- Cholesterol metabolism: 4, 3
- Bile acid metabolism: 4, 1
- Fatty acid oxidation: 3, 4
- Tetrahydrobiopterin metabolism: 3, 2
- Thiamine metabolism: 3, 4
- Glutathione metabolism: 2, 6
- Biotin metabolism: 2, 4
- Miscellaneous: 2, 0
- Squalene and cholesterol synthesis: 2, 3
- Unassigned: 2, 5
- Sulfur metabolism: 2, 3
- Aminobenzoate degradation: 1, 1
- beta-Alanine metabolism: 1, 1
- Phosphonate and phosphinate metabolism: 1, 1
- Benzoate degradation: 1, 1
- Inositol phosphate metabolism: 1, 1
- Heme synthesis: 1, 1
- Ascorbate and aldarate metabolism: 1, 1
- tRNA Charging: 1, 1
- Lipopolysaccharide biosynthesis: 1, 1
- O-Glycan degradation: 1, 2
- Aminophosphonate metabolism: 1, 1
- Butanoate metabolism: 1, 1
- Oxidative phosphorylation: 1, 1
- Plant polysaccharide degradation: 1, 1
- Vitamin A metabolism: 1, 3
- Carbon fixation in photosynthetic organisms: 1, 2
- Steroid metabolism: 1, 1
- Nucleotide sugar metabolism: 1, 1
- ROS detoxification: 1, 1
- Bile acid synthesis: 1, 3

Biomass reaction biomass228: 0.0079397 10-Formyltetrahydrofolate + 0.0079397 2-Demethylmenaquinone 8 + 0.0079397 5-Methyltetrahydrofolate + 0.0079397 acyl carrier protein + 0.0018061 Peptidoglycan polymer (n subunits) + 0.0079397 Adenosylcobalamin + 0.0018061 Anteisoheptadecanoyllipoteichoic acid (n=24), linked, unsubstituted + 0.0018061 Anteisoheptadecanoyllipoteichoic acid (n=24), linked, N-acetyl-D-glucosamine + 0.0018061 Anteisoheptadecanoyllipoteichoic acid (n=24), linked, D-alanine substituted + 0.0018061 Anteisoheptadecanoyllipoteichoic acid (n=24), linked, glucose substituted + 0.26756 L-alanine + 0.0079397 S-Adenosyl-L-methionine + 0.1934 L-argininium(1+) + 0.14833 L-asparagine + 0.14833 L-aspartate(1-) + 41.2914 ATP + 0.0079397 calcium(2+) + 0.0079397 Chloride + 0.0085871 cardiolipin (tetraoctadecanoyl, n-C18:0) + 0.0085871 cardiolipin (14-methyl-hexadecanoyl, anteiso-C17) + 0.0085871 cardiolipin (15-methyl-hexadecanoyl, iso-C17) + 0.0079397 Coenzyme A + 0.0079397 Co2+ + 0.026124 CTP + 0.0079397 Cu2+ + 0.056954 L-cysteine + 0.010685 dATP + 0.016186 dCTP + 0.016186 dGTP + DNA replication + 0.010685 dTTP + 0.0079397 Flavin adenine dinucleotide oxidized + 0.0079397 Fe2+ + 0.0079397 Fe3+ + 0.26101 L-glutamine + 0.26101 L-glutamate(1-) + 0.40933 Glycine + 0.0018061 glycerol teichoic acid (n=45), linked, unsubstituted + 0.0018061 glycerol teichoic acid (n=45), linked, D-ala substituted + 0.0018061 glycerol teichoic acid (n=45), linked, glucose substituted + 0.0079397 Reduced glutathione + 0.042403 GTP + 41.257 proton + 0.081948 L-histidine + 0.0018061 Isoheptadecanoyllipoteichoic acid (n=24), linked, unsubstituted + 0.0018061 Isoheptadecanoyllipoteichoic acid (n=24), linked, N-acetyl-D-glucosamine + 0.0018061 Isoheptadecanoyllipoteichoic acid (n=24), linked, D-alanine substituted + 0.0018061 Isoheptadecanoyllipoteichoic acid (n=24), linked, glucose substituted + 0.27043 L-isoleucine + 0.0079397 potassium + 0.34746 L-leucine + 0.3237 L-lysinium(1+) + 0.1135 L-methionine + 0.0079397 magnesium + 0.0079397 Mn2+ + 0.0079397 Menaquinone 8 + 0.0079397 Nicotinamide adenine dinucleotide + 0.0079397 Nicotinamide adenine dinucleotide phosphate + 0.0085871 phosphatidylethanolamine (dioctadecanoyl, n-C18:0) + 0.0085871 Phosphatidylethanolamine (14-methyl-hexadecanoyl, anteiso-C17) + 0.0085871 Phosphatidylethanolamine (15-methyl-hexadecanoyl, iso-C17) + 0.0085871 Phosphatidylglycerol (dioctadecanoyl, n-C18:0) + 0.0085871 Phosphatidylglycerol (14-methyl-hexadecanoyl, anteiso-C17) + 0.0085871 Phosphatidylglycerol (15-methyl-hexadecanoyl, iso-C17) + 0.17619 L-phenylalanine + 0.0079397 Protoheme + 0.16103 L-proline + Protein biosynthesis + 0.0079397 Putrescine + 0.0079397 Pyridoxal 5-phosphate + 0.0079397 Ubiquinone-8 + 0.0079397 Riboflavin + RNA transcription + 0.21675 L-serine + 0.0079397 Siroheme + 0.0079397 sulfate + 0.0079397 Spermidine + 0.0018061 Stearoyllipoteichoic acid (n=24), linked, unsubstituted + 0.0018061 Stearoyllipoteichoic acid (n=24), linked, N-acetyl-D-glucosamine + 0.0018061 Stearoyllipoteichoic acid (n=24), linked, D-alanine substituted + 0.0018061 Stearoyllipoteichoic acid (n=24), linked, glucose substituted + 0.0018061 minor teichoic acid (acetylgalactosamine glucose phosphate, n=30) + 0.0079397 5,6,7,8-Tetrahydrofolate + 0.0079397 Thiamine diphosphate + 0.18684 L-threonine + 0.054496 L-tryptophan + 0.11104 L-tyrosine + 0.0018061 Undecaprenyl diphosphate + 0.028225 UTP + 0.30772 L-valine + 0.0079397 Zinc => 0.0072242 Peptidoglycan polymer (n-1 subunits) + 41.257 ADP + 0.0079397 apoprotein + Produced biomass + 0.0079397 Cobinamide + 0.0079397 5,6-Dimethylbenzimidazole + 45.354 Water + 41.2491 hydrogenphosphate + 0.18489 Diphosphate